# Cysteine and methionine metabolism - Streptomyces sp. HU2014
KEGG pathway sthu00270
Organism: Streptomyces sp. HU2014 (Prokaryotes > Bacteria > Actinomycetota > Streptomyces)
Genes are placed on KEGG's reference pathway by orthology. The organism may not use every step.
Only part of this genome's gene assignments is listed here.
Class: Metabolism > Amino acid metabolism

Reactions:
* S-Methyl-5-thio-D-ribose 1-phosphate <=> S-Methyl-5-thio-D-ribulose 1-phosphate (R04420, EC 5.3.1.23). Catalysed by methylthioribose-1-phosphate isomerase: mtnA (M1P56_03000).
* O-Succinyl-L-homoserine => L-Cystathionine. O-Succinyl-L-homoserine + L-Cysteine <=> L-Cystathionine + Succinate (R03260, EC 2.5.1.48). Catalysed by cystathionine gamma-synthase: M1P56_29520.
* L-Homoserine => O-Phospho-L-homoserine. ATP + L-Homoserine <=> ADP + O-Phospho-L-homoserine (R01771, EC 2.7.1.39). Catalysed by homoserine kinase: thrB (M1P56_27780).
* L-Homocysteine => L-Methionine. 5-Methyltetrahydrofolate + L-Homocysteine <=> Tetrahydrofolate + L-Methionine (R00946, EC 2.1.1.13). Catalysed by 5-methyltetrahydrofolate--homocysteine methyltransferase: metH (M1P56_08620).
* L-Homocysteine => L-Methionine. 5-Methyltetrahydropteroyltri-L-glutamate + L-Homocysteine <=> Tetrahydropteroyltri-L-glutamate + L-Methionine (R04405, EC 2.1.1.14). Catalysed by 5-methyltetrahydropteroyltriglutamate--homocysteine methyltransferase: metE (M1P56_13805).
* S-Adenosyl-L-homocysteine => L-Homocysteine. S-Adenosyl-L-homocysteine + H2O <=> Adenosine + L-Homocysteine (R00192, EC 3.13.2.1). Catalysed by adenosylhomocysteinase: ahcY (M1P56_02970).
* L-Homocysteine => L-Methionine. S-Methyl-L-methionine + L-Homocysteine <=> 2 L-Methionine (R11063, EC 2.1.1.10). Catalysed by homocysteine S-methyltransferase: mmuM (M1P56_24825).
* O-Acetyl-L-homoserine => L-Homocysteine. O-Acetyl-L-homoserine + Thiosulfate + Thioredoxin + H+ <=> L-Homocysteine + Sulfite + Thioredoxin disulfide + Acetate (R02026). Catalysed by cystathionine gamma-synthase: M1P56_29520.
* O-Acetyl-L-homoserine => L-Cystathionine. O-Acetyl-L-homoserine + L-Cysteine <=> L-Cystathionine + Acetate (R03217, EC 2.5.1.48). Catalysed by cystathionine gamma-synthase: M1P56_29520.
* O-Succinyl-L-homoserine => 2-Oxobutanoate. O-Succinyl-L-homoserine + H2O <=> 2-Oxobutanoate + Succinate + Ammonia (R00999, EC 2.5.1.48). Catalysed by cystathionine gamma-synthase: M1P56_29520.
* 2-Oxobutanoate <=> (S)-2-Aminobutanoate. (S)-2-Aminobutanoate + 2-Oxoglutarate <=> 2-Oxobutanoate + L-Glutamate (R10991, EC 2.6.1.42). Catalysed by branched-chain amino acid aminotransferase: M1P56_26915.
* (S)-2-Aminobutanoate => gamma-L-Glutamyl-L-2-aminobutyrate. ATP + L-Glutamate + (S)-2-Aminobutanoate <=> ADP + Orthophosphate + gamma-L-Glutamyl-L-2-aminobutyrate (R10993, EC 6.3.2.2). Catalysed by glutamate---cysteine ligase: egtA (M1P56_21195).
* O-Succinyl-L-homoserine => L-Homocysteine. O-Succinyl-L-homoserine + Hydrogen sulfide <=> L-Homocysteine + Succinate (R01288, EC 2.5.1.48). Catalysed by cystathionine gamma-synthase: M1P56_29520.
* Mercaptopyruvate => Pyruvate. Mercaptopyruvate + Thioredoxin <=> Hydrogen sulfide + Pyruvate + Thioredoxin disulfide (R03105, EC 2.8.1.2). Catalysed by thiosulfate/3-mercaptopyruvate sulfurtransferase: M1P56_31465.
* O-Phospho-L-serine <=> 3-Phosphonooxypyruvate. O-Phospho-L-serine + 2-Oxoglutarate <=> 3-Phosphonooxypyruvate + L-Glutamate (R04173, EC 2.6.1.52). Catalysed by phosphoserine aminotransferase: serC (M1P56_30700).
